Arachidonic acid metabolism in Yarrowia lipolytica
Subsystem of Genome-scale model of Yarrowia lipolytica W29 (yhong075-sketch/iyali26_gem), a genome-scale metabolic model of Yarrowia lipolytica. It holds 6 reactions and 1 gene.

- H2O + leukotriene A4 <=> (5S,6S)-di-HETE in the cytoplasm. leukotriene A4 hydrolase (EC 3.3.2.10, 3.4.11.-), encoded by COBRAProtein477. Rhea 22324, 22325; KEGG R03057; MetaNetX MNXR195495.
- H2O + leukotriene A4 <=> (5S,6S)-di-HETE in the nucleus. leukotriene A4 hydrolase (EC 3.3.2.10, 3.4.11.-), encoded by COBRAProtein477. Rhea 22324, 22325; KEGG R03057; MetaNetX MNXR195495.
- H2O + leukotriene A4 <=> Delta(6)-trans,Delta(8)-cis-leukotriene B4 in the cytoplasm. leukotriene A4 hydrolase (EC 3.3.2.10, 3.4.11.-), encoded by COBRAProtein477. Rhea 22324, 22325; KEGG R03057; MetaNetX MNXR195495.
- H2O + leukotriene A4 <=> Delta(6)-trans,Delta(8)-cis-leukotriene B4 in the nucleus. leukotriene A4 hydrolase (EC 3.3.2.10, 3.4.11.-), encoded by COBRAProtein477. Rhea 22324, 22325; KEGG R03057; MetaNetX MNXR195495.
- H2O + leukotriene A4 <=> leukotriene B4 in the cytoplasm. leukotriene A4 hydrolase (EC 3.3.2.6, 3.3.2.10, 3.4.11.-), encoded by COBRAProtein477. MetaNetX MNXR195494.
- H2O + leukotriene A4 <=> leukotriene B4 in the nucleus. leukotriene A4 hydrolase (EC 3.3.2.6, 3.3.2.10, 3.4.11.-), encoded by COBRAProtein477. MetaNetX MNXR195494.